Cardiolipin Biosynthesis CL(i-12:0/21:0/i-22:0/23:0) (SMP0253055)

Organism: Homo sapiens
Category: Metabolite Pathway / Metabolic

Summary:
Cardiolipin (CL) is an important component of the inner mitochondrial membrane where it constitutes about 20% of the total lipid composition. It is essential for the optimal function of numerous enzymes that are involved in mitochondrial energy metabolism (Wikipedia). Cardiolipin biosynthesis occurs mainly in the mitochondria, but there also exists an alternative synthesis route for CDP-diacylglycerol that takes place in the endoplasmic reticulum. This second route may supplement this pathway. All membrane-localized enzymes are coloured dark green in the image. First, dihydroxyacetone phosphate (or glycerone phosphate) from glycolysis is used by the cytosolic enzyme glycerol-3-phosphate dehydrogenase [NAD(+)] to synthesize sn-glycerol 3-phosphate. Second, the mitochondrial outer membrane enzyme glycerol-3-phosphate acyltransferase esterifies an acyl-group to the sn-1 position of sn-glycerol 3-phosphate to form 1-acyl-sn-glycerol 3-phosphate (lysophosphatidic acid or LPA). Third, the enzyme 1-acyl-sn-glycerol-3-phosphate acyltransferase converts LPA into phosphatidic acid (PA or 1,2-diacyl-sn-glycerol 3-phosphate) by esterifying an acyl-group to the sn-2 position of the glycerol backbone. PA is then transferred to the inner mitochondrial membrane to continue cardiolipin synthesis. Fourth, magnesium-dependent phosphatidate cytidylyltransferase catalyzes the conversion of PA into CDP-diacylglycerol. Fifth, CDP-diacylglycerol--glycerol-3-phosphate 3-phosphatidyltransferase synthesizes phosphatidylglycerophosphate (PGP). Sixth, phosphatidylglycerophosphatase and protein-tyrosine phosphatase dephosphorylates PGP to form phosphatidylglycerol (PG). Last, cardiolipin synthase catalyzes the synthesis of cardiolipin by transferring a phosphatidyl group from a second CDP-diacylglycerol to PG. It requires a divalent metal cation cofactor.

References:
PMID 16678169, PMID 21173190, PMID 22409430, PMID 18238778, PMID 16460752, PMID 24549054, PMID 7772607, PMID 14702039, PMID 17974005